# Dioxin degradation - Streptomyces sp. RPA4-5
KEGG pathway srpa00621
Organism: Streptomyces sp. RPA4-5 (Prokaryotes > Bacteria > Actinomycetota > Streptomyces)
Genes are placed on KEGG's reference pathway by orthology. The organism may not use every step.
Only part of this genome's gene assignments is listed here.
Class: Metabolism > Xenobiotics biodegradation and metabolism

Reactions:
* 2-Hydroxymuconate <=> gamma-Oxalocrotonate (R03966, EC 5.3.2.6). Catalysed by 4-oxalocrotonate tautomerase: HEP86_31835.
